One subsystem of EMBL GEMs Staphylococcus arlettae CVD059, a genome-scale metabolic model of Staphylococcus arlettae CVD059: 4 reactions and 1 gene.
The model file names no subsystems; reactions are grouped by the subsystem or pathway that their identifiers have in BiGG, VMH, KEGG or MetaCyc, so a group may be only a fragment of its pathway.

- Flavin adenine dinucleotide reduced + O2 + 4-Hydroxyphenylacetate → Flavin adenine dinucleotide oxidized + H2O + 3-4-Dihydroxyphenylacetate in the cytosol. 4 hydroxyphenylacetate 3 monooxygenase FADH2 (EC 1.14.14.9), no gene assigned.
- O2 + 3-4-Dihydroxyphenylacetate → H+ + 2-Hydroxy-5-carboxymethylmuconate-Semialdehyde in the cytosol. 3 4 dihydroxyphenylacetate 2 3 dioxygenase (EC 1.13.11.15), no gene assigned.
- 5-Carboxymethyl-2-hydroxymuconate → 5-Carboxy-2-oxohept-3-enedioate in the cytosol. 5 carboxymethyl 2 hydroxymuconate delta isomerase (EC 5.3.3.10), no gene assigned.
- H+ + 5-Carboxy-2-oxohept-3-enedioate → CO2 + 2-Hydroxyhepta-2-4-dienedioate in the cytosol. 5 carboxy 2 oxohept 3 enedioate decarboxylation, encoded by WP_002509333.1.

Subsystem: 4 hydroxyphenylacetate catabolism